A KEGG organism pathway
Organism: Helicobacter pylori XZ274 (Prokaryotes > Bacteria > Campylobacterota > Helicobacter)
Derived from the reference map by orthology, which does not show that the pathway is active here.

## Genes
- MWE_1429: dinucleoside polyphosphate hydrolase [K08311; EC 3.6.1.-]
- MWE_1416: polynucleotide phosphorylase/polyadenylase [K00962; EC 2.7.7.8]
- MWE_1454: 3'-5' exoribonuclease R [K12573; EC 3.1.13.1]
- MWE_0324: ATP-dependent RNA helicase [K05592; EC 5.6.2.7]
- rho (MWE_0970): transcription termination factor Rho [K03628]
- MWE_1605: conserved hypothetical ATP-binding protein [K12574; EC 3.1.-.-]
- dnaK (MWE_0163): molecular chaperone DnaK [K04043]
- groEL (MWE_0014): chaperonin GroEL [K04077; EC 5.6.1.7]
- MWE_0522: polyphosphate kinase [K00937; EC 2.7.4.1]
- MWE_0868: poly(A) polymerase [K00970; EC 2.7.7.19]

The pathway described above: RNA degradation - Helicobacter pylori XZ274
KEGG pathway hey03018
Class: Genetic Information Processing > Folding, sorting and degradation

The correct processing, quality control and turnover of cellular RNA molecules are critical to many aspects in the expression of genetic information. In eukaryotes, two major pathways of mRNA decay exist and both pathways are initiated by poly(A) shortening of the mRNA. In the 5' to 3' pathway, this is followed by decapping which then permits the 5' to 3' exonucleolytic degradation of transcripts. In the 3' to 5' pathway, the exosome, a large multisubunit complex, plays a key role. The exosome exists in archaeal cells, too. In bacteria, endoribonuclease E, a key enzyme involved in RNA decay and processing, organizes a protein complex called degradosome. RNase E or R interacts with the phosphate-dependent exoribonuclease polynucleotide phosphorylase, DEAD-box helicases, and additional factors in the RNA-degrading complex.
